gapfilled (petemeng/metagenomics-best-practices): Arginine and proline metabolism
Organism: an organism or community that the file does not name
40 reactions and 32 genes.
The model file names no subsystems; reactions are grouped by the subsystem or pathway that their identifiers have in BiGG, VMH, KEGG or MetaCyc, so a group may be only a fragment of its pathway.

1. Acetylornithine deacetylase (ACODA), EC 3.5.1.14, 3.5.1.16
   N2-Acetyl-L-ornithine + H2O -> Acetate + Ornithine  (cytosol)
   Genes: SGB_021__k141_24060_10 or SGB_021__k141_45459_2

2. Ornithine carbamoyltransferase (OCBT), EC 2.1.3.3
   Carbamoyl phosphate + Ornithine <-> L-Citrulline + H+ + Phosphate  (cytosol)
   Genes: SGB_021__k141_38835_9

3. Argininosuccinate synthase (ARGSS), EC 6.3.4.5
   L-Aspartate + ATP + L-Citrulline -> AMP + N(omega)-(L-Arginino)succinate + H+ + Diphosphate  (cytosol)
   Genes: SGB_021__k141_40176_18

4. Argininosuccinate lyase (ARGSL), EC 4.3.2.1
   N(omega)-(L-Arginino)succinate <-> L-Arginine + Fumarate  (cytosol)
   Genes: SGB_021__k141_23348_6

5. Arginine decarboxylase (ARGDC), EC 4.1.1.19
   L-Arginine + H+ -> Agmatine + CO2  (cytosol)
   Genes: SGB_021__k141_20931_12 or SGB_021__k141_46204_9

6. Ornithine Decarboxylase (ORNDC), EC 4.1.1.17
   H+ + Ornithine -> CO2 + Putrescine  (cytosol)
   Genes: SGB_021__k141_46204_9

7. Putrescine acetyltransferase (PTRCAT1), EC 2.3.1.57
   Acetyl-CoA + Putrescine -> N Acetylputrescine + CoA + H+  (cytosol)

8. N acetylputrescine oxygen oxireductase  deaminating (APRTO2), EC 1.4.3.4
   N Acetylputrescine + H2O + O2 -> Hydrogen peroxide + N4 Acetylaminobutanal + Ammonium  (cytosol)

9. N4 AcetylaminobutanalNAD oxidoreductase (NABTNO), EC 1.2.1.3
   H2O + N4 Acetylaminobutanal + NAD+ -> 4 Acetamidobutanoate + 2 H+ + NADH  (cytosol)
   Genes: SGB_021__k141_40548_2 or SGB_021__k141_45155_50

10. Putrescine Transaminase (PTRCTA), EC 2.6.1.29, 2.6.1.82
   2-Oxoglutarate + Putrescine -> 4-Aminobutanal + L-Glutamate  (cytosol)

11. Aminobutyraldehyde dehydrogenase (ABUTD), EC 1.2.1.-, 1.2.1.19, 1.2.1.3
   4-Aminobutanal + H2O + NAD+ -> 4-Aminobutanoate + 2 H+ + NADH  (cytosol)
   Genes: SGB_021__k141_40548_2 or SGB_021__k141_45155_50

12. 4-aminobutyrate transaminase (ABTA), EC 2.6.1.19
   4-Aminobutanoate + 2-Oxoglutarate -> L-Glutamate + Succinic semialdehyde  (cytosol)

13. N-acetylglutamate synthase (ACGS), EC 2.3.1.1
   Acetyl-CoA + L-Glutamate -> N-Acetyl-L-glutamate + CoA + H+  (cytosol)
   Genes: SGB_021__k141_2500_6 or SGB_021__k141_30529_7

14. Acetylglutamate kinase (ACGK), EC 2.7.2.8
   N-Acetyl-L-glutamate + ATP -> N-Acetyl-L-glutamyl 5-phosphate + ADP  (cytosol)
   Genes: SGB_021__k141_38835_7

15. N-acetyl-g-glutamyl-phosphate reductase (AGPR), EC 1.2.1.38
   N-Acetyl-L-glutamate 5-semialdehyde + NADP+ + Phosphate <-> N-Acetyl-L-glutamyl 5-phosphate + H+ + NADPH  (cytosol)
   Genes: SGB_021__k141_4822_3

16. Acetylornithine transaminase (ACOTA), EC 2.6.1.11
   N2-Acetyl-L-ornithine + 2-Oxoglutarate <-> N-Acetyl-L-glutamate 5-semialdehyde + L-Glutamate  (cytosol)
   Genes: SGB_021__k141_31431_21 or SGB_021__k141_38835_8

17. N-acetylornithine deacetylase (NACODA)
   N-Acetyl-L-glutamate 5-semialdehyde + H2O -> Acetate + L-Glutamate 5-semialdehyde  (cytosol)
   Genes: SGB_021__k141_24060_10

18. L-glutamate 5-semialdehyde dehydratase (spontaneous) (G5SADs)
   L-Glutamate 5-semialdehyde -> 1-Pyrroline-5-carboxylate + H2O + H+  (cytosol)
   Genes: none (spontaneous)

19. 1-pyrroline-5-carboxylate dehydrogenase (P5CD), EC 1.2.1.88, 1.5.1.12
   1-Pyrroline-5-carboxylate + 2 H2O + NAD+ -> L-Glutamate + H+ + NADH  (cytosol)
   Genes: SGB_021__k141_15625_26

20. Glutamate 5-kinase (GLU5K), EC 2.7.2.11
   ATP + L-Glutamate -> ADP + L-Glutamate 5-phosphate  (cytosol)
   Genes: SGB_021__k141_37197_9

21. Glutamate-5-semialdehyde dehydrogenase (G5SD), EC 1.2.1.41
   L-Glutamate 5-phosphate + H+ + NADPH -> L-Glutamate 5-semialdehyde + NADP+ + Phosphate  (cytosol)
   Genes: SGB_021__k141_24976_2

22. Glutamate 5 semialdehyde dehydrogenase (G5SD2), EC 1.2.1.41
   L-Glutamate 5-phosphate + H+ + NADH -> L-Glutamate 5-semialdehyde + NAD+ + Phosphate  (cytosol)
   Genes: SGB_021__k141_24976_2

23. Pyrroline-5-carboxylate reductase (P5CR), EC 1.5.1.2
   1-Pyrroline-5-carboxylate + 2 H+ + NADPH -> NADP+ + L-Proline  (cytosol)
   Genes: SGB_021__k141_33658_5 or SGB_021__k141_45620_1

24. Proline dehydrogenase (PROD2), EC 1.5.-.-, 1.5.99.8
   FAD + L-Proline -> 1-Pyrroline-5-carboxylate + FADH2 + H+  (cytosol)
   Genes: SGB_021__k141_15625_26

25. Pyrroline-5-carboxylate reductase(nadh) (P5CRx), EC 1.5.1.2, 1.5.99.8
   1-Pyrroline-5-carboxylate + 2 H+ + NADH -> NAD+ + L-Proline  (cytosol)
   Genes: SGB_021__k141_33658_5 or SGB_021__k141_45620_1

26. PROR
   L-Proline <-> D-Proline + H+  (cytosol)
   Genes: SGB_021__k141_1218_2

27. Succinate-semialdehyde dehydrogenase (NAD) (SSALx), EC 1.2.1.16, 1.2.1.24
   H2O + NAD+ + Succinic semialdehyde -> 2 H+ + NADH + Succinate  (cytosol)
   Genes: SGB_021__k141_1197_15 or SGB_021__k141_40548_2 or SGB_021__k141_49752_5

28. Succinate-semialdehyde dehydrogenase (NADP) (SSALy), EC 1.2.1.16, 1.2.1.79
   H2O + NADP+ + Succinic semialdehyde -> 2 H+ + NADPH + Succinate  (cytosol)
   Genes: SGB_021__k141_1197_15 or SGB_021__k141_29560_8 or SGB_021__k141_40548_2

29. Spermidine synthase (SPMS), EC 2.5.1.16
   S-Adenosylmethioninamine + Putrescine -> 5-Methylthioadenosine + H+ + Spermidine  (cytosol)
   Genes: SGB_021__k141_41845_7

30. Methylthioadenosine nucleosidase (MTAN), EC 3.2.2.16, 3.2.2.9
   5-Methylthioadenosine + H2O -> 5-Methylthio-D-ribose + Adenine  (cytosol)
   Genes: SGB_021__k141_7179_2

31. 5-methylthioribose kinase (MTRK), EC 2.7.1.100
   5-Methylthio-D-ribose + ATP -> 5-Methylthio-5-deoxy-D-ribose 1-phosphate + ADP + H+  (cytosol)

32. 5-methylthioribose-1-phosphate isomerase (MTRI), EC 5.3.1.23
   5-Methylthio-5-deoxy-D-ribose 1-phosphate <-> 5-Methylthio-5-deoxy-D-ribulose 1-phosphate  (cytosol)
   Genes: SGB_021__k141_45155_7

33. Adenosylmethionine decarboxylase (ADMDC), EC 4.1.1.50
   S-Adenosyl-L-methionine + H+ -> S-Adenosylmethioninamine + CO2  (cytosol)
   Genes: SGB_021__k141_22034_3

34. Carbamoyl-phosphate synthase (glutamine-hydrolysing) (CBPS), EC 6.3.5.5
   2 ATP + L-Glutamine + H2O + Bicarbonate -> 2 ADP + Carbamoyl phosphate + L-Glutamate + 2 H+ + Phosphate  (cytosol)
   Genes: SGB_021__k141_23774_9 or SGB_021__k141_33326_1 or (SGB_021__k141_16848_7 and SGB_021__k141_20368_2) or (SGB_021__k141_16848_7 and SGB_021__k141_33326_1)

35. L hydroxyproline reductase  NAD (HPROa), EC 1.5.1.12, 1.5.1.2
   L 1 Pyrroline 3 hydroxy 5 carboxylate + 2 H+ + NADH -> Trans 4 Hydroxy L proline + NAD+  (cytosol)
   Genes: SGB_021__k141_33658_5

36. L hydroxyproline reductase  NADP (HPROb), EC 1.5.1.12, 1.5.1.2
   L 1 Pyrroline 3 hydroxy 5 carboxylate + 2 H+ + NADPH <-> Trans 4 Hydroxy L proline + NADP+  (cytosol)
   Genes: SGB_021__k141_33658_5

37. Trans-4-Hydroxy-L-proline:NAD+ 5-oxidoreductase Arginine and proline metabolism EC:1.5.1.2 (HPROx), EC 1.5.1.12
   Trans 4 Hydroxy L proline + NAD+ <-> L 1 Pyrroline 3 hydroxy 5 carboxylate + 2 H+ + NADH  (cytosol)
   Genes: SGB_021__k141_15625_26

38. L-1-pyrroline-3-hydroxy-5-carboxylate dehydrogenase (PHCD), EC 1.2.1.88, 1.5.1.12
   L 1 Pyrroline 3 hydroxy 5 carboxylate + 2 H2O + NAD+ -> L erythro 4 Hydroxyglutamate + H+ + NADH  (cytosol)
   Genes: SGB_021__k141_15625_26

39. PY5CCR
   L 1 Pyrroline 3 hydroxy 5 carboxylate + NADH + 2 H+ -> Trans 4 Hydroxy L proline + NAD+  (cytosol)
   Genes: SGB_021__k141_45620_1

40. PY5CCR2
   L 1 Pyrroline 3 hydroxy 5 carboxylate + NADPH + 2 H+ -> Trans 4 Hydroxy L proline + NADP+  (cytosol)
   Genes: SGB_021__k141_45620_1